Cardiolipin Biosynthesis CL(i-13:0/a-17:0/i-14:0/i-21:0) (SMP0056069, PW056987)

Organism: Homo sapiens
Category: Disease

Summary
Cardiolipin (CL) is an important component of the inner mitochondrial membrane where it constitutes about 20% of the total lipid composition. It is essential for the optimal function of numerous enzymes that are involved in mitochondrial energy metabolism. (Wikipedia) Cardiolipin biosynthesis occurs mainly in the mitochondria, but there also exists an alternative synthesis route for CDP-diacylglycerol that takes place in the endoplasmic reticulum. This second route may supplement this pathway. All membrane-localized enzymes are coloured dark green in the image. First, dihydroxyacetone phosphate (or glycerone phosphate) from glycolysis is used by the cytosolic enzyme glycerol-3-phosphate dehydrogenase [NAD(+)] to synthesize sn-glycerol 3-phosphate. Second, the mitochondrial outer membrane enzyme glycerol-3-phosphate acyltransferase esterifies an acyl-group to the sn-1 position of sn-glycerol 3-phosphate to form 1-acyl-sn-glycerol 3-phosphate (lysophosphatidic acid or LPA). Third, the enzyme 1-acyl-sn-glycerol-3-phosphate acyltransferase converts LPA into phosphatidic acid (PA or 1,2-diacyl-sn-glycerol 3-phosphate) by esterifying an acyl-group to the sn-2 position of the glycerol backbone. PA is then transferred to the inner mitochondrial membrane to continue cardiolipin synthesis. Fourth, magnesium-dependent phosphatidate cytidylyltransferase catalyzes the conversion of PA into CDP-diacylglycerol. Fifth, CDP-diacylglycerol--glycerol-3-phosphate 3-phosphatidyltransferase synthesizes phosphatidylglycerophosphate (PGP). Sixth, phosphatidylglycerophosphatase and protein-tyrosine phosphatase dephosphorylates PGP to form phosphatidylglycerol (PG). Last, cardiolipin synthase catalyzes the synthesis of cardiolipin by transferring a phosphatidyl group from a second CDP-diacylglycerol to PG. It requires a divalent metal cation cofactor. Newly synthesized cardiolipins undergo remodeling, a process carried out by the enzyme tafazzin. A mutated tafazzin gene disrupts this post-synthetic remodeling and causes Barth syndrome (BTHS), an X-linked human disease (PMID: 16973164). BTHS patients seem to lack acyl specificity and consequently, many potential cardiolipin species can exist (PMID: 16226238).

Reactions and transport
1. NADH + Dihydroxyacetone phosphate + Hydrogen Ion => NAD + Glycerol 3-phosphate; catalyst: Glycerol-3-phosphate dehydrogenase [NAD(+)], cytoplasmic (GPD1)
2. Isotridecanoyl-CoA + Glycerol 3-phosphate => Coenzyme A + LPA(i-13:0/0:0); catalyst: Glycerol-3-phosphate acyltransferase 1, mitochondrial (GPAM)
3. Anteisoheptadecanoyl-CoA + LPA(i-13:0/0:0) => Coenzyme A + PA(i-13:0/a-17:0); catalyst: 1-acyl-sn-glycerol-3-phosphate acyltransferase epsilon (AGPAT5)
4. Cytidine triphosphate + PA(i-13:0/a-17:0) => CDP-DG(i-13:0/a-17:0) + Pyrophosphate; catalyst: Phosphatidate cytidylyltransferase 2 (CDS2); EC 2.7.7.41
5. CDP-DG(i-13:0/a-17:0) + Glycerol 3-phosphate => Cytidine monophosphate + PGP(i-13:0/a-17:0); catalyst: CDP-diacylglycerol--glycerol-3-phosphate 3-phosphatidyltransferase, mitochondrial (PGS1); EC 2.7.8.5
6. Water + PGP(i-13:0/a-17:0) => PG(i-13:0/a-17:0) + Phosphate; catalyst: Phosphatidylglycerophosphatase and protein-tyrosine phosphatase 1 (PTPMT1)
7. CDP-DG(i-14:0/i-21:0) + PG(i-13:0/a-17:0) => Cytidine monophosphate + CL(i-13:0/a-17:0/i-14:0/i-21:0); catalyst: Cardiolipin synthase (CRLS1)

Linked pathways
Glycolysis via Dihydroxyacetone phosphate

Proteins
Phosphatidate cytidylyltransferase 2 (CDS2, O95674); Cardiolipin synthase (CRLS1, Q9UJA2); CDP-diacylglycerol--glycerol-3-phosphate 3-phosphatidyltransferase, mitochondrial (PGS1, Q32NB8); Glycerol-3-phosphate acyltransferase 1, mitochondrial (GPAM, Q9HCL2); Glycerol-3-phosphate dehydrogenase [NAD(+)], cytoplasmic (GPD1, P21695); Phosphatidylglycerophosphatase and protein-tyrosine phosphatase 1 (PTPMT1, Q8WUK0); 1-acyl-sn-glycerol-3-phosphate acyltransferase epsilon (AGPAT5, Q9NUQ2)

Metabolites
Anteisoheptadecanoyl-CoA; CDP-DG(i-13:0/a-17:0); CDP-DG(i-14:0/i-21:0); CL(i-13:0/a-17:0/i-14:0/i-21:0); Coenzyme A; Cytidine monophosphate; Cytidine triphosphate; Dihydroxyacetone phosphate; Glycerol 3-phosphate; Hydrogen Ion; Isotridecanoyl-CoA; LPA(i-13:0/0:0); NAD; NADH; PA(i-13:0/a-17:0); PG(i-13:0/a-17:0); PGP(i-13:0/a-17:0); Phosphate; Pyrophosphate; Water

References
PMID 16678169, PMID 21173190, PMID 22409430, PMID 18238778, PMID 16460752, PMID 24549054, PMID 7772607, PMID 14702039, PMID 17974005